TBepi3475_SEED_model (celawson87/reverseEcology): Exchange and demand reactions
Organism: an organism or community that the file does not name
49 reactions.

Boundary reactions, extracellular_0, both ways: met-L-ala-L; L-Valine; Ala-Leu; Gly-Cys; Vitamin B12; Gly-Tyr; Spermidine; Glycerol-3-phosphate; K+; Cys-Gly; ala-L-glu-L; gly-asp-L; Ala-His; Gly-Leu; ala-L-asp-L; Ala-Gln; L-Isoleucine; NH3; L-Leucine; HYXN; Fe2+; Cl-; BIOT; gly-glu-L; Mn2+; Gly-Gln; gly-asn-L; Cytosine; Ni2+; Sulfate; L-alanylglycine; Cbl; Thiamin; Gly-Met; Uracil; Xylose; Gly-Phe; Urea; Putrescine; Vitamin B12r; ala-L-Thr-L; gly-pro-L; Allantoin; Mg; fe3; H2O; CO2; O2.
Boundary reactions, cytosol_0, both ways: Biomass.